H. sapiens Recon 1 (pascalaldo/bigg_models_data): Glycosylphosphatidylinositol (GPI)-anchor biosynthesis
Organism: Homo sapiens
36 reactions and 23 genes.

1. GlcN-acylPI mannosyltransferase, endoplasmic reticulum (GPIMTer_L)
   0.1 Dolichyl phosphate D-mannose, human liver homolog + glucosaminyl-acylphosphatidylinositol => 0.1 Dolichol phosphate, human liver homolog + H+ + mannosyl-glucosaminyl-acylphosphatidylinositiol (H2)  (endoplasmicReticulum)
   Genes: (PIGM) and (PIGX)
   Evidence: PMID 11226175, 15635094

2. H2 phosphoethanolaminyl transferase, endoplasmic reticulum (H2ETer)
   mannosyl-glucosaminyl-acylphosphatidylinositiol (H2) + phosphatidylethanolamine (homo sapiens) => diacylglycerol (homo sapiens) + phosphoethanolaminyl-mannosyl-glucosylaminyl-acylphosphatidylinositol (H5)  (endoplasmicReticulum)
   Genes: (PIGN) or (PIGN)
   Evidence: PMID 10574991

3. H5 mannosyltransferase, endoplasmic reticulum (H5MTer_L)
   0.1 Dolichyl phosphate D-mannose, human liver homolog + phosphoethanolaminyl-mannosyl-glucosylaminyl-acylphosphatidylinositol (H5) => 0.1 Dolichol phosphate, human liver homolog + H+ + (mannosyl),(phosphoethanolaminyl)-mannosyl-glucosylaminyl-acylphosphatidylinositol (B)  (endoplasmicReticulum)
   Genes: PIGV
   Evidence: PMID 15623507

4. B mannosyltransferase, endoplasmic reticulum (BMTer_L)
   0.1 Dolichyl phosphate D-mannose, human liver homolog + (mannosyl),(phosphoethanolaminyl)-mannosyl-glucosylaminyl-acylphosphatidylinositol (B) => 0.1 Dolichol phosphate, human liver homolog + H+ + (dimannosyl),(phosphoethanolaminyl)-mannosyl-glucosylaminyl-acylphosphatidylinositol (H6)  (endoplasmicReticulum)
   Genes: PIGB
   Evidence: PMID 8861954

5. H6 phosphoethanolaminyl transferase, endoplasmic reticulum (H6ET3er)
   (dimannosyl),(phosphoethanolaminyl)-mannosyl-glucosylaminyl-acylphosphatidylinositol (H6) + phosphatidylethanolamine (homo sapiens) => diacylglycerol (homo sapiens) + (phosphoethanolaminyl-dimannosyl),(phosphoethanolaminyl)-mannosyl-glucosaminyl-acylphosphatidylinositol (H7)  (endoplasmicReticulum)
   Genes: (PIGF) and (PIGO) or (PIGO) and (PIGF) or (PIGO) and (PIGF) or (PIGF) and (PIGO)
   Evidence: PMID 8463218, 10781593

6. H7 phosphoethanolaminyl transferase, endoplasmic reticulum (H7ET2er)
   (phosphoethanolaminyl-dimannosyl),(phosphoethanolaminyl)-mannosyl-glucosaminyl-acylphosphatidylinositol (H7) + phosphatidylethanolamine (homo sapiens) => diacylglycerol (homo sapiens) + glycophosphatidylinositol (GPI) anchor precursor (3-(phosphoethanolaminyl-mannosyl)-glucosaminyl-acylphosphatidylinositol) (H8)  (endoplasmicReticulum)
   Genes: (PIGF) and (PIGG) or (PIGF) and (PIGG)
   Evidence: PMID 15632136

7. H8 mannosyltransferase, endoplasmic reticulum (H8MTer_L)
   0.1 Dolichyl phosphate D-mannose, human liver homolog + glycophosphatidylinositol (GPI) anchor precursor (3-(phosphoethanolaminyl-mannosyl)-glucosaminyl-acylphosphatidylinositol) (H8) => 0.1 Dolichol phosphate, human liver homolog + H+ + mannosyl-3-(phosphoethanolaminyl-mannosyl)-glucosaminyl-acylphosphatidylinositol (M4A)  (endoplasmicReticulum)
   Genes: PIGZ
   Evidence: PMID 15208306

8. M4A transamidase, endoplasmic reticulum (M4ATAer)
   mannosyl-3-(phosphoethanolaminyl-mannosyl)-glucosaminyl-acylphosphatidylinositol (M4A) + glycophosphatidylinositol (GPI)-anchored protein precursor => glycophosphatidylinositol (GPI) signal sequence (C-terminal peptide) + mannosyl-3-(phosphoethanolaminyl-mannosyl)-glucosaminyl-acylphosphatidylinositol-Protein (M4A)  (endoplasmicReticulum)
   Genes: (GPAA1) and (PIGU) and (PIGK) and (PIGS)
   Evidence: PMID 9468317, 9356492, 11483512, 12802054, 10727241, 15208306

9. H8 mannosyltransferase, endoplasmic reticulum (H8MTer_U)
   0.1 Dolichyl phosphate D-mannose, human uterine homolog + glycophosphatidylinositol (GPI) anchor precursor (3-(phosphoethanolaminyl-mannosyl)-glucosaminyl-acylphosphatidylinositol) (H8) => 0.1 Dolichol phosphate, human uterine homolog + H+ + mannosyl-3-(phosphoethanolaminyl-mannosyl)-glucosaminyl-acylphosphatidylinositol (M4A)  (endoplasmicReticulum)
   Genes: PIGZ
   Evidence: PMID 15208306

10. H8 transamidase, endoplasmic reticulum (H8TAer)
   glycophosphatidylinositol (GPI) anchor precursor (3-(phosphoethanolaminyl-mannosyl)-glucosaminyl-acylphosphatidylinositol) (H8) + glycophosphatidylinositol (GPI)-anchored protein precursor => glycophosphatidylinositol (GPI)-anchored protein + glycophosphatidylinositol (GPI) signal sequence (C-terminal peptide)  (endoplasmicReticulum)
   Genes: (PIGT) and (PIGU) and (GPAA1) and (PIGS) and (PIGK)
   Evidence: PMID 15632136, 9468317, 9356492, 11483512, 12802054, 10727241

11. glycophosphatidylinositol (GPI) deacylase, endoplasmic reticulum (GPIDAer)
   glycophosphatidylinositol (GPI)-anchored protein + H2O => deacylated-glycophosphatidylinositol (GPI)-anchored protein + H+ + Hexadecanoate (n-C16:0)  (endoplasmicReticulum)
   Genes: PGAP1
   Evidence: PMID 14734546

12. H7 mannosyltransferase, endoplasmic reticulum (H7MTer_L)
   0.1 Dolichyl phosphate D-mannose, human liver homolog + (phosphoethanolaminyl-dimannosyl),(phosphoethanolaminyl)-mannosyl-glucosaminyl-acylphosphatidylinositol (H7) => 0.1 Dolichol phosphate, human liver homolog + H+ + ({[(mannosyl),(phosphoethanolaminyl)]-dimannosyl},{phosphoethanolaminyl})-mannosyl-glucosaminyl-acylphosphatidylinositol (M4B)  (endoplasmicReticulum)
   Genes: PIGZ
   Evidence: PMID 15208306

13. M4B phosphoethanolaminyl transferase, endoplasmic reticulum (M4BET2er)
   ({[(mannosyl),(phosphoethanolaminyl)]-dimannosyl},{phosphoethanolaminyl})-mannosyl-glucosaminyl-acylphosphatidylinositol (M4B) + phosphatidylethanolamine (homo sapiens) => diacylglycerol (homo sapiens) + mannosyl-3-(phosphoethanolaminyl-mannosyl)-glucosaminyl-acylphosphatidylinositol (M4A)  (endoplasmicReticulum)
   Genes: (PIGG) and (PIGF) or (PIGG) and (PIGF)
   Evidence: PMID 15632136, 15208306

14. M4B transamidase, endoplasmic reticulum (M4BTAer)
   ({[(mannosyl),(phosphoethanolaminyl)]-dimannosyl},{phosphoethanolaminyl})-mannosyl-glucosaminyl-acylphosphatidylinositol (M4B) + glycophosphatidylinositol (GPI)-anchored protein precursor => glycophosphatidylinositol (GPI) signal sequence (C-terminal peptide) + ({[(mannosyl),(phosphoethanolaminyl)]-dimannosyl},{phosphoethanolaminyl})-mannosyl-glucosaminyl-acylphosphatidylinositol-Protein (M4B)  (endoplasmicReticulum)
   Genes: (PIGT) and (PIGU) and (GPAA1) and (PIGS) and (PIGK)
   Evidence: PMID 9468317, 9356492, 11483512, 12802054, 10727241, 15208306

15. H7 mannosyltransferase, endoplasmic reticulum (H7MTer_U)
   0.1 Dolichyl phosphate D-mannose, human uterine homolog + (phosphoethanolaminyl-dimannosyl),(phosphoethanolaminyl)-mannosyl-glucosaminyl-acylphosphatidylinositol (H7) => 0.1 Dolichol phosphate, human uterine homolog + H+ + ({[(mannosyl),(phosphoethanolaminyl)]-dimannosyl},{phosphoethanolaminyl})-mannosyl-glucosaminyl-acylphosphatidylinositol (M4B)  (endoplasmicReticulum)
   Genes: PIGZ
   Evidence: PMID 15208306

16. H7' transamidase, endoplasmic reticulum (H7'TAer)
   (phosphoethanolaminyl-dimannosyl),(phosphoethanolaminyl)-mannosyl-glucosaminyl-acylphosphatidylinositol (H7) + glycophosphatidylinositol (GPI)-anchored protein precursor => (phosphoethanolaminyl-dimannosyl),(phosphoethanolaminyl)-mannosyl-glucosaminyl-acylphosphatidylinositol + glycophosphatidylinositol (GPI) signal sequence (C-terminal peptide)  (endoplasmicReticulum)
   Genes: (PIGK) and (PIGS) and (GPAA1) and (PIGU) and (PIGT)
   Evidence: PMID 15632136, 9468317, 9356492, 11483512, 12802054, 10727241

17. glycophosphatidylinositol (GPI) deacylase, endoplasmic reticulum (GPIDA2er)
   (phosphoethanolaminyl-dimannosyl),(phosphoethanolaminyl)-mannosyl-glucosaminyl-acylphosphatidylinositol + H2O => deacylated-(phosphoethanolaminyl-dimannosyl),(phosphoethanolaminyl)-mannosyl-glucosaminyl-acylphosphatidylinositol + H+ + Hexadecanoate (n-C16:0)  (endoplasmicReticulum)
   Genes: PGAP1
   Evidence: PMID 14734546

18. H6 mannosyltransferase, endoplasmic reticulum (H6MTer_L)
   0.1 Dolichyl phosphate D-mannose, human liver homolog + (dimannosyl),(phosphoethanolaminyl)-mannosyl-glucosylaminyl-acylphosphatidylinositol (H6) => 0.1 Dolichol phosphate, human liver homolog + H+ + (trimannosyl),(phosphoethanolaminyl)-mannosyl-glucosaminyl-acylphosphatidylinositol (M4C)  (endoplasmicReticulum)
   Genes: PIGZ
   Evidence: PMID 15208306

19. M4C phosphoethanolaminyl transferase, endoplasmic reticulum (M4CET3er)
   (trimannosyl),(phosphoethanolaminyl)-mannosyl-glucosaminyl-acylphosphatidylinositol (M4C) + phosphatidylethanolamine (homo sapiens) => diacylglycerol (homo sapiens) + ({[(mannosyl),(phosphoethanolaminyl)]-dimannosyl},{phosphoethanolaminyl})-mannosyl-glucosaminyl-acylphosphatidylinositol (M4B)  (endoplasmicReticulum)
   Genes: (PIGF) and (PIGO) or (PIGF) and (PIGO) or (PIGF) and (PIGO) or (PIGF) and (PIGO)
   Evidence: PMID 15632136, 15208306

20. H6 mannosyltransferase, endoplasmic reticulum (H6MTer_U)
   0.1 Dolichyl phosphate D-mannose, human uterine homolog + (dimannosyl),(phosphoethanolaminyl)-mannosyl-glucosylaminyl-acylphosphatidylinositol (H6) => 0.1 Dolichol phosphate, human uterine homolog + H+ + (trimannosyl),(phosphoethanolaminyl)-mannosyl-glucosaminyl-acylphosphatidylinositol (M4C)  (endoplasmicReticulum)
   Genes: PIGZ
   Evidence: PMID 15208306

21. B mannosyltransferase, endoplasmic reticulum (BMTer_U)
   0.1 Dolichyl phosphate D-mannose, human uterine homolog + (mannosyl),(phosphoethanolaminyl)-mannosyl-glucosylaminyl-acylphosphatidylinositol (B) => 0.1 Dolichol phosphate, human uterine homolog + H+ + (dimannosyl),(phosphoethanolaminyl)-mannosyl-glucosylaminyl-acylphosphatidylinositol (H6)  (endoplasmicReticulum)
   Genes: PIGB
   Evidence: PMID 8861954

22. H5 mannosyltransferase, endoplasmic reticulum (H5MTer_U)
   0.1 Dolichyl phosphate D-mannose, human uterine homolog + phosphoethanolaminyl-mannosyl-glucosylaminyl-acylphosphatidylinositol (H5) => 0.1 Dolichol phosphate, human uterine homolog + H+ + (mannosyl),(phosphoethanolaminyl)-mannosyl-glucosylaminyl-acylphosphatidylinositol (B)  (endoplasmicReticulum)
   Genes: PIGV
   Evidence: PMID 15623507

23. H2 mannosyltransferase, endoplasmic reticulum (H2MTer_L)
   0.1 Dolichyl phosphate D-mannose, human liver homolog + mannosyl-glucosaminyl-acylphosphatidylinositiol (H2) => 0.1 Dolichol phosphate, human liver homolog + H+ + dimannosyl-glucosaminyl-acylphosphatidylinositol (H3)  (endoplasmicReticulum)
   Genes: PIGV
   Evidence: PMID 15623507

24. H3 phosphoethanolaminyl transferase, endoplasmic reticulum (H3ETer)
   dimannosyl-glucosaminyl-acylphosphatidylinositol (H3) + phosphatidylethanolamine (homo sapiens) => diacylglycerol (homo sapiens) + (mannosyl),(phosphoethanolaminyl)-mannosyl-glucosylaminyl-acylphosphatidylinositol (B)  (endoplasmicReticulum)
   Genes: (PIGN) or (PIGN)
   Evidence: PMID 10574991

25. H3 mannosyltransferase, endoplasmic reticulum (H3MTer_L)
   0.1 Dolichyl phosphate D-mannose, human liver homolog + dimannosyl-glucosaminyl-acylphosphatidylinositol (H3) => 0.1 Dolichol phosphate, human liver homolog + H+ + trimannosyl-glucosaminyl-acylphosphatidylinositol (H4)  (endoplasmicReticulum)
   Genes: PIGB
   Evidence: PMID 8861954

26. H4 phosphoethanolaminyl transferase, endoplasmic reticulum (H4ET3er)
   trimannosyl-glucosaminyl-acylphosphatidylinositol (H4) + phosphatidylethanolamine (homo sapiens) => diacylglycerol (homo sapiens) + phosphoethanolaminyl-trimannosyl-glucosaminyl-acylphosphatidylinositol (H6')  (endoplasmicReticulum)
   Genes: (PIGF) and (PIGO) or (PIGO) and (PIGF) or (PIGF) and (PIGO) or (PIGF) and (PIGO)
   Evidence: PMID 8463218, 10781593

27. H6' phosphoethanolaminyl transferase, endoplasmic reticulum (H6'ET2er)
   phosphoethanolaminyl-trimannosyl-glucosaminyl-acylphosphatidylinositol (H6') + phosphatidylethanolamine (homo sapiens) => diacylglycerol (homo sapiens) + (phosphoethanolaminyl-mannosyl),(phosphoethanolaminyl)-dimannosyl-glucosaminyl-acylphosphatidylinositol (H7')  (endoplasmicReticulum)
   Genes: (PIGF) and (PIGG) or (PIGG) and (PIGF)
   Evidence: PMID 15632136

28. H7' phosphoethanolaminyl transferase, endoplasmic reticulum (H7'ETer)
   (phosphoethanolaminyl-mannosyl),(phosphoethanolaminyl)-dimannosyl-glucosaminyl-acylphosphatidylinositol (H7') + phosphatidylethanolamine (homo sapiens) => diacylglycerol (homo sapiens) + glycophosphatidylinositol (GPI) anchor precursor (3-(phosphoethanolaminyl-mannosyl)-glucosaminyl-acylphosphatidylinositol) (H8)  (endoplasmicReticulum)
   Genes: (PIGN) or (PIGN)
   Evidence: PMID 10574991

29. H6' phosphoethanolaminyl transferase, endoplasmic reticulum (H6'ETer)
   phosphoethanolaminyl-trimannosyl-glucosaminyl-acylphosphatidylinositol (H6') + phosphatidylethanolamine (homo sapiens) => diacylglycerol (homo sapiens) + (phosphoethanolaminyl-dimannosyl),(phosphoethanolaminyl)-mannosyl-glucosaminyl-acylphosphatidylinositol (H7)  (endoplasmicReticulum)
   Genes: (PIGN) or (PIGN)
   Evidence: PMID 10574991

30. H4 phosphoethanolaminyl transferase, endoplasmic reticulum (H4ETer)
   trimannosyl-glucosaminyl-acylphosphatidylinositol (H4) + phosphatidylethanolamine (homo sapiens) => diacylglycerol (homo sapiens) + (dimannosyl),(phosphoethanolaminyl)-mannosyl-glucosylaminyl-acylphosphatidylinositol (H6)  (endoplasmicReticulum)
   Genes: (PIGN) or (PIGN)
   Evidence: PMID 10574991

31. H3 mannosyltransferase, endoplasmic reticulum (H3MTer_U)
   0.1 Dolichyl phosphate D-mannose, human uterine homolog + dimannosyl-glucosaminyl-acylphosphatidylinositol (H3) => 0.1 Dolichol phosphate, human uterine homolog + H+ + trimannosyl-glucosaminyl-acylphosphatidylinositol (H4)  (endoplasmicReticulum)
   Genes: PIGB
   Evidence: PMID 8861954

32. H2 mannosyltransferase, endoplasmic reticulum (H2MTer_U)
   0.1 Dolichyl phosphate D-mannose, human uterine homolog + mannosyl-glucosaminyl-acylphosphatidylinositiol (H2) => 0.1 Dolichol phosphate, human uterine homolog + H+ + dimannosyl-glucosaminyl-acylphosphatidylinositol (H3)  (endoplasmicReticulum)
   Genes: PIGV
   Evidence: PMID 15623507

33. GlcN-acylPI mannosyltransferase, endoplasmic reticulum (GPIMTer_U)
   0.1 Dolichyl phosphate D-mannose, human uterine homolog + glucosaminyl-acylphosphatidylinositol => 0.1 Dolichol phosphate, human uterine homolog + H+ + mannosyl-glucosaminyl-acylphosphatidylinositiol (H2)  (endoplasmicReticulum)
   Genes: (PIGX) and (PIGM)
   Evidence: PMID 11226175, 15635094

34. phosphatidylinositol N-acetylglucosaminyltransferase (PIACGT), EC 2.4.1.198
   phosphatidylinositol (homo sapiens) + UDP-N-acetyl-D-glucosamine => N-Acetyl-D-glucosaminylphosphatidylinositol + H+ + UDP  (cytosol)
   Genes: (PIGH) and (PIGP) and (PIGQ) and (PIGA) and (DPM2) and (PIGC) or (PIGA) and (PIGC) and (DPM2) and (PIGH) and (PIGP) and (PIGQ) or (PIGA) and (PIGC) and (PIGQ) and (DPM2) and (PIGP) and (PIGH) or (DPM2) and (PIGC) and (PIGQ) and (PIGA) and (PIGH) and (PIGP) or (PIGH) and (PIGQ) and (PIGP) and (DPM2) and (PIGC) and (PIGA) or (PIGP) and (PIGH) and (PIGC) and (DPM2) and (PIGA) and (PIGQ) or (PIGC) and (DPM2) and (PIGA) and (PIGQ) and (PIGH) and (PIGP) or (PIGH) and (PIGP) and (PIGQ) and (PIGC) and (DPM2) and (PIGA) or (PIGH) and (PIGQ) and (PIGP) and (PIGC) and (DPM2) and (PIGA) or (PIGH) and (PIGQ) and (PIGP) and (DPM2) and (PIGC) and (PIGA) or (PIGH) and (PIGQ) and (PIGP) and (DPM2) and (PIGC) and (PIGA) or (PIGA) and (DPM2) and (PIGC) and (PIGH) and (PIGP) and (PIGQ) or (PIGH) and (PIGP) and (DPM2) and (PIGC) and (PIGQ) and (PIGA) or (PIGC) and (DPM2) and (PIGA) and (PIGQ) and (PIGP) and (PIGH) or (PIGP) and (PIGA) and (PIGH) and (PIGQ) and (PIGC) and (DPM2) or (PIGQ) and (PIGC) and (DPM2) and (PIGA) and (PIGH) and (PIGP) or (PIGP) and (PIGH) and (PIGA) and (DPM2) and (PIGC) and (PIGQ) or (DPM2) and (PIGA) and (PIGC) and (PIGQ) and (PIGH) and (PIGP) or (PIGP) and (PIGH) and (PIGQ) and (PIGC) and (PIGA) and (DPM2) or (PIGP) and (PIGH) and (PIGA) and (PIGQ) and (PIGC) and (DPM2) or (PIGA) and (PIGH) and (PIGP) and (PIGC) and (PIGQ) and (DPM2) or (PIGP) and (PIGH) and (PIGQ) and (PIGA) and (DPM2) and (PIGC) or (PIGH) and (PIGP) and (PIGQ) and (DPM2) and (PIGA) and (PIGC) or (PIGP) and (PIGH) and (PIGQ) and (PIGA) and (PIGC) and (DPM2) or (DPM2) and (PIGC) and (PIGH) and (PIGA) and (PIGQ) and (PIGP) or (PIGA) and (PIGC) and (DPM2) and (PIGQ) and (PIGH) and (PIGP) or (PIGQ) and (DPM2) and (PIGC) and (PIGA) and (PIGH) and (PIGP) or (PIGP) and (PIGH) and (DPM2) and (PIGC) and (PIGA) and (PIGQ) or (PIGC) and (DPM2) and (PIGA) and (PIGQ) and (PIGP) and (PIGH) or (PIGA) and (PIGH) and (PIGQ) and (PIGP) and (PIGC) and (DPM2) or (PIGA) and (PIGH) and (PIGP) and (PIGQ) and (PIGC) and (DPM2) or (DPM2) and (PIGC) and (PIGA) and (PIGQ) and (PIGH) and (PIGP) or (PIGA) and (PIGQ) and (PIGC) and (DPM2) and (PIGP) and (PIGH) or (PIGP) and (PIGH) and (PIGC) and (DPM2) and (PIGQ) and (PIGA) or (PIGA) and (PIGQ) and (PIGH) and (PIGP) and (PIGC) and (DPM2) or (PIGH) and (PIGQ) and (PIGP) and (PIGA) and (PIGC) and (DPM2) or (DPM2) and (PIGQ) and (PIGC) and (PIGA) and (PIGP) and (PIGH) or (PIGA) and (PIGQ) and (PIGC) and (DPM2) and (PIGH) and (PIGP) or (DPM2) and (PIGQ) and (PIGC) and (PIGA) and (PIGP) and (PIGH) or (PIGA) and (PIGC) and (DPM2) and (PIGP) and (PIGQ) and (PIGH) or (DPM2) and (PIGC) and (PIGA) and (PIGQ) and (PIGP) and (PIGH) or (PIGA) and (PIGH) and (PIGP) and (DPM2) and (PIGQ) and (PIGC) or (PIGQ) and (PIGP) and (PIGH) and (PIGA) and (PIGC) and (DPM2) or (PIGC) and (DPM2) and (PIGQ) and (PIGA) and (PIGH) and (PIGP) or (PIGA) and (PIGP) and (PIGH) and (PIGQ) and (PIGC) and (DPM2) or (PIGH) and (PIGQ) and (PIGP) and (PIGA) and (DPM2) and (PIGC) or (PIGA) and (PIGH) and (PIGP) and (PIGQ) and (PIGC) and (DPM2) or (DPM2) and (PIGC) and (PIGQ) and (PIGA) and (PIGP) and (PIGH) or (PIGA) and (PIGC) and (DPM2) and (PIGQ) and (PIGH) and (PIGP) or (DPM2) and (PIGQ) and (PIGC) and (PIGP) and (PIGH) and (PIGA) or (PIGH) and (PIGP) and (PIGQ) and (PIGA) and (DPM2) and (PIGC) or (PIGQ) and (DPM2) and (PIGC) and (PIGP) and (PIGA) and (PIGH) or (PIGP) and (PIGH) and (PIGQ) and (DPM2) and (PIGA) and (PIGC) or (PIGC) and (PIGA) and (PIGQ) and (DPM2) and (PIGH) and (PIGP) or (DPM2) and (PIGC) and (PIGA) and (PIGQ) and (PIGH) and (PIGP) or (PIGH) and (PIGP) and (PIGA) and (PIGQ) and (PIGC) and (DPM2) or (PIGH) and (PIGP) and (DPM2) and (PIGA) and (PIGC) and (PIGQ) or (PIGQ) and (PIGA) and (PIGP) and (PIGH) and (DPM2) and (PIGC) or (PIGP) and (PIGH) and (PIGQ) and (PIGA) and (DPM2) and (PIGC) or (PIGA) and (PIGQ) and (PIGC) and (DPM2) and (PIGP) and (PIGH) or (PIGH) and (PIGP) and (PIGA) and (PIGQ) and (PIGC) and (DPM2) or (DPM2) and (PIGQ) and (PIGC) and (PIGA) and (PIGH) and (PIGP) or (PIGA) and (PIGC) and (DPM2) and (PIGP) and (PIGH) and (PIGQ) or (PIGC) and (DPM2) and (PIGQ) and (PIGA) and (PIGH) and (PIGP) or (PIGH) and (PIGA) and (PIGP) and (PIGC) and (DPM2) and (PIGQ) or (PIGC) and (DPM2) and (PIGP) and (PIGA) and (PIGQ) and (PIGH) or (PIGC) and (PIGA) and (DPM2) and (PIGP) and (PIGH) and (PIGQ) or (DPM2) and (PIGA) and (PIGC) and (PIGQ) and (PIGP) and (PIGH) or (PIGQ) and (PIGA) and (DPM2) and (PIGC) and (PIGH) and (PIGP) or (PIGH) and (PIGP) and (PIGC) and (PIGQ) and (PIGA) and (DPM2) or (PIGA) and (DPM2) and (PIGC) and (PIGQ) and (PIGH) and (PIGP) or (PIGP) and (PIGH) and (PIGC) and (DPM2) and (PIGA) and (PIGQ)
   Evidence: PMID 10814524, 9325057, 11331941, 12655644, 9463366, 10907851, 8806613, 8193350, 8407896, 7680492, 11418246

35. N-acetylglucosaminylphosphatidylinositol deacetylase (ACGPID), EC 3.5.1.89
   N-Acetyl-D-glucosaminylphosphatidylinositol + H2O => Acetate + D-glucosaminylphosphatidylinositol  (cytosol)
   Genes: PIGL
   Evidence: PMID 14742432, 10085243

36. glucosaminylphosphatidyl inositol acetyltransferase (GPIAT)
   D-glucosaminylphosphatidylinositol + Palmitoyl-CoA (n-C16:0CoA) => CoA + glucosaminyl-acylphosphatidylinositol  (cytosol)
   Genes: PIGW
   Evidence: PMID 14517336

Genes: PIGL, PIGB, PIGW, PGAP1, PIGM, PIGX, PIGN, PIGV, PIGF, PIGO, PIGZ, PIGG, PIGK, PIGS, GPAA1, PIGU, PIGT, PIGH, PIGP, PIGQ, PIGA, DPM2, PIGC